# Microbial metabolism in diverse environments - Algimonas porphyrae
KEGG pathway apop01120
Organism: Algimonas porphyrae (Prokaryotes > Bacteria > Alphaproteobacteria > Algimonas)
Projected from a reference pathway through KEGG orthologs, so not all of it need apply to this organism.
Only part of this genome's gene assignments is listed here.
Class: Pathway map

Pentose phosphate pathway, non-oxidative phase, fructose-6P => ribose-5P (module M00007, complete in this genome):
1. D-Fructose 6-phosphate + D-Glyceraldehyde 3-phosphate <=> D-Erythrose 4-phosphate + D-Xylulose 5-phosphate (R01067, EC 2.2.1.1). Catalysed by transketolase: tkt (AB6B39_09555).
2. D-Erythrose 4-phosphate + D-Fructose 6-phosphate <=> Sedoheptulose 7-phosphate + D-Glyceraldehyde 3-phosphate. Sedoheptulose 7-phosphate + D-Glyceraldehyde 3-phosphate <=> D-Erythrose 4-phosphate + D-Fructose 6-phosphate (R08575, EC 2.2.1.2). Catalysed by transaldolase: fsa (AB6B39_12010).
3. Sedoheptulose 7-phosphate + D-Glyceraldehyde 3-phosphate <=> D-Ribose 5-phosphate + D-Xylulose 5-phosphate (R01641, EC 2.2.1.1). Catalysed by transketolase: tkt.
4. D-Xylulose 5-phosphate <=> D-Ribulose 5-phosphate. D-Ribulose 5-phosphate <=> D-Xylulose 5-phosphate (R01529, EC 5.1.3.1). Catalysed by ribulose-phosphate 3-epimerase: rpe (AB6B39_00620).
5. D-Ribulose 5-phosphate <=> D-Ribose 5-phosphate. D-Ribose 5-phosphate <=> D-Ribulose 5-phosphate (R01056, EC 5.3.1.6). Catalysed by ribose 5-phosphate isomerase A: rpiA (AB6B39_09015).

Entner-Doudoroff pathway, glucose-6P => glyceraldehyde-3P + pyruvate (module M00008, complete in this genome):
1. beta-D-Glucose 6-phosphate <=> D-Glucono-1,5-lactone 6-phosphate. beta-D-Glucose 6-phosphate + NADP+ <=> D-Glucono-1,5-lactone 6-phosphate + NADPH + H+ (R02736, EC 1.1.1.363, 1.1.1.49). Catalysed by glucose-6-phosphate 1-dehydrogenase: zwf (AB6B39_08595).
2. D-Glucono-1,5-lactone 6-phosphate <=> 6-Phospho-D-gluconate. D-Glucono-1,5-lactone 6-phosphate + H2O <=> 6-Phospho-D-gluconate (R02035, EC 3.1.1.31). Catalysed by 6-phosphogluconolactonase: pgl (AB6B39_08600).
3. 6-Phospho-D-gluconate <=> 2-Dehydro-3-deoxy-6-phospho-D-gluconate. 6-Phospho-D-gluconate <=> 2-Dehydro-3-deoxy-6-phospho-D-gluconate + H2O (R02036, EC 4.2.1.12). Catalysed by phosphogluconate dehydratase: edd (AB6B39_08605).
4. 2-Dehydro-3-deoxy-6-phospho-D-gluconate <=> D-Glyceraldehyde 3-phosphate + Pyruvate (R05605, EC 4.1.2.14). Catalysed by 2-dehydro-3-deoxyphosphogluconate aldolase / (4S)-4-hydroxy-2-oxoglutarate aldolase: eda (AB6B39_08585).

Reductive pentose phosphate cycle (Calvin cycle) (module M00165, partly present):
1. CO2 + D-Ribulose 1,5-bisphosphate <=> 3-Phospho-D-glycerate. Reaction R00024.
2. 3-Phospho-D-glycerate <=> 3-Phospho-D-glyceroyl phosphate. ATP + 3-Phospho-D-glycerate <=> ADP + 3-Phospho-D-glyceroyl phosphate (R01512, EC 2.7.2.3). Catalysed by phosphoglycerate kinase: pgk (AB6B39_02900).
3. 3-Phospho-D-glyceroyl phosphate <=> D-Glyceraldehyde 3-phosphate. D-Glyceraldehyde 3-phosphate + Orthophosphate + NAD+ <=> 3-Phospho-D-glyceroyl phosphate + NADH + H+ (R01061, EC 1.2.1.12). Catalysed by glyceraldehyde 3-phosphate dehydrogenase (phosphorylating): gap (AB6B39_02895), gap (AB6B39_06665).
4. D-Glyceraldehyde 3-phosphate <=> Glycerone phosphate (R01015, EC 5.3.1.1). Catalysed by triosephosphate isomerase (TIM): tpiA (AB6B39_08970).
5. D-Glyceraldehyde 3-phosphate + Glycerone phosphate <=> D-Fructose 1,6-bisphosphate. D-Fructose 1,6-bisphosphate <=> Glycerone phosphate + D-Glyceraldehyde 3-phosphate (R01068, EC 4.1.2.13). Catalysed by fructose-bisphosphate aldolase, class I: AB6B39_02905.
6. D-Fructose 1,6-bisphosphate <=> D-Fructose 6-phosphate. D-Fructose 1,6-bisphosphate + H2O <=> D-Fructose 6-phosphate + Orthophosphate (R00762, EC 3.1.3.11). Catalysed by fructose-1,6-bisphosphatase II / sedoheptulose-1,7-bisphosphatase: glpX (AB6B39_09250).
7. D-Fructose 6-phosphate + D-Glyceraldehyde 3-phosphate <=> D-Erythrose 4-phosphate + D-Xylulose 5-phosphate. Reaction R01067 (tkt), as in step 1 of module M00007.
8. D-Erythrose 4-phosphate + Glycerone phosphate <=> Sedoheptulose 1,7-bisphosphate. Sedoheptulose 1,7-bisphosphate <=> Glycerone phosphate + D-Erythrose 4-phosphate (R01829, EC 4.1.2.13). Catalysed by fructose-bisphosphate aldolase, class I: AB6B39_02905.
9. From the product of step 7: D-Erythrose 4-phosphate + D-Fructose 6-phosphate <=> Sedoheptulose 7-phosphate + D-Glyceraldehyde 3-phosphate. Reaction R08575 (fsa), as in step 2 of module M00007.
10. From the product of step 8: Sedoheptulose 1,7-bisphosphate <=> Sedoheptulose 7-phosphate. Sedoheptulose 1,7-bisphosphate + H2O <=> Sedoheptulose 7-phosphate + Orthophosphate (R01845, EC 3.1.3.11, 3.1.3.37). Catalysed by fructose-1,6-bisphosphatase II / sedoheptulose-1,7-bisphosphatase: glpX.
11. Sedoheptulose 7-phosphate + D-Glyceraldehyde 3-phosphate <=> D-Ribose 5-phosphate + D-Xylulose 5-phosphate. Reaction R01641 (tkt), as in step 3 of module M00007.
12. D-Ribose 5-phosphate <=> D-Ribulose 5-phosphate. Reaction R01056 (rpiA), as in step 5 of module M00007.
13. From the product of step 11: D-Xylulose 5-phosphate <=> D-Ribulose 5-phosphate. Reaction R01529 (rpe), as in step 4 of module M00007.
14. D-Ribulose 5-phosphate <=> D-Ribulose 1,5-bisphosphate. Reaction R01523.

Pentose phosphate pathway (Pentose phosphate cycle) (module M00004, partly present):
1. beta-D-Glucose 6-phosphate <=> D-Glucono-1,5-lactone 6-phosphate. Reaction R02736 (zwf), as in step 1 of module M00008. Alternatively: beta-D-Glucose 6-phosphate + NAD+ <=> D-Glucono-1,5-lactone 6-phosphate + NADH + H+ (R10907, EC 1.1.1.363). Catalysed by glucose-6-phosphate 1-dehydrogenase: zwf.
2. D-Glucono-1,5-lactone 6-phosphate <=> 6-Phospho-D-gluconate. Reaction R02035 (pgl), as in step 2 of module M00008.
3. 6-Phospho-D-gluconate <=> D-Ribulose 5-phosphate. Reaction R01528 or R10221.
4. D-Ribulose 5-phosphate <=> D-Xylulose 5-phosphate. Reaction R01529 (rpe), as in step 4 of module M00007.
5. From the product of step 3: D-Ribulose 5-phosphate <=> D-Ribose 5-phosphate. Reaction R01056 (rpiA), as in step 5 of module M00007.
6. D-Ribose 5-phosphate + D-Xylulose 5-phosphate <=> Sedoheptulose 7-phosphate + D-Glyceraldehyde 3-phosphate. Reaction R01641 (tkt), as in step 3 of module M00007.
7. Sedoheptulose 7-phosphate + D-Glyceraldehyde 3-phosphate <=> D-Erythrose 4-phosphate + D-Fructose 6-phosphate. Reaction R08575 (fsa), as in step 2 of module M00007.
8. D-Erythrose 4-phosphate + D-Xylulose 5-phosphate <=> D-Fructose 6-phosphate + D-Glyceraldehyde 3-phosphate. Reaction R01067 (tkt), as in step 1 of module M00007.
9. D-Fructose 6-phosphate <=> alpha-D-Glucose 6-phosphate. alpha-D-Glucose 6-phosphate <=> D-Fructose 6-phosphate (R13199, EC 5.3.1.9). Catalysed by glucose-6-phosphate isomerase: pgi (AB6B39_15110).
10. alpha-D-Glucose 6-phosphate <=> beta-D-Glucose 6-phosphate (R02739, EC 5.3.1.9). Catalysed by glucose-6-phosphate isomerase: pgi.

Further reactions:
* Acetyl-CoA <=> Malonyl-CoA. ATP + Acetyl-CoA + HCO3- <=> ADP + Orthophosphate + Malonyl-CoA (R00742, EC 6.4.1.2). Catalysed by acetyl-CoA carboxylase, biotin carboxylase subunit: accC (AB6B39_10140); acetyl-CoA carboxylase biotin carboxyl carrier protein: accB (AB6B39_10135).
* 3-Hydroxypropionyl-CoA <=> Propenoyl-CoA. 3-Hydroxypropionyl-CoA <=> Propenoyl-CoA + H2O (R03045, EC 4.2.1.17). Catalysed by enoyl-CoA hydratase: AB6B39_15385.
* Propanoyl-CoA <=> (S)-Methylmalonyl-CoA. ATP + Propanoyl-CoA + HCO3- <=> ADP + Orthophosphate + (S)-Methylmalonyl-CoA (R01859, EC 6.4.1.3). Catalysed by propionyl-CoA carboxylase beta subunit: AB6B39_00160.
* (S)-Methylmalonyl-CoA <=> (R)-Methylmalonyl-CoA. (R)-Methylmalonyl-CoA <=> (S)-Methylmalonyl-CoA (R02765, EC 5.1.99.1). Catalysed by methylmalonyl-CoA/ethylmalonyl-CoA epimerase: mce (AB6B39_10275).
* (R)-Methylmalonyl-CoA <=> Succinyl-CoA (R00833, EC 5.4.99.2). Catalysed by methylmalonyl-CoA mutase: AB6B39_14410.
* Succinate <=> Fumarate. Quinone + Succinate <=> Hydroquinone + Fumarate (R02164, EC 1.3.5.1). Catalysed by succinate dehydrogenase flavoprotein subunit: sdhA (AB6B39_14555); succinate dehydrogenase cytochrome b subunit: sdhC (AB6B39_14565).
* Fumarate <=> (S)-Malate. (S)-Malate <=> Fumarate + H2O (R01082, EC 4.2.1.2). Catalysed by fumarate hydratase, class II: fumC (AB6B39_12420).
* Crotonoyl-CoA <=> (S)-3-Hydroxybutanoyl-CoA. (S)-3-Hydroxybutanoyl-CoA <=> Crotonoyl-CoA + H2O (R03026, EC 4.2.1.17). Catalysed by enoyl-CoA hydratase: AB6B39_15385.
* Acetoacetyl-CoA <=> Acetyl-CoA. 2 Acetyl-CoA <=> CoA + Acetoacetyl-CoA (R00238, EC 2.3.1.9). Catalysed by acetyl-CoA C-acetyltransferase: AB6B39_15310.
* Pyruvate <=> Phosphoenolpyruvate. ATP + Pyruvate + Orthophosphate <=> AMP + Phosphoenolpyruvate + Diphosphate (R00206, EC 2.7.9.1). Catalysed by pyruvate, orthophosphate dikinase: ppdK (AB6B39_10800).
* Oxaloacetate <=> (S)-Malate. (S)-Malate + NAD+ <=> Oxaloacetate + NADH + H+ (R00342, EC 1.1.1.37). Catalysed by malate dehydrogenase: mdh (AB6B39_11655).
* Succinate <=> Succinyl-CoA. ATP + Succinate + CoA <=> ADP + Orthophosphate + Succinyl-CoA (R00405, EC 6.2.1.5). Catalysed by succinyl-CoA synthetase alpha subunit: sucD (AB6B39_13485); succinyl-CoA synthetase beta subunit: sucC (AB6B39_13510).
* Isocitrate <=> cis-Aconitate. Isocitrate <=> cis-Aconitate + H2O (R01900, EC 4.2.1.3). Catalysed by aconitate hydratase A / 2-methylisocitrate dehydratase: acnA (AB6B39_02080).
* cis-Aconitate <=> Citrate. Citrate <=> cis-Aconitate + H2O (R01325, EC 4.2.1.3). Catalysed by aconitate hydratase A / 2-methylisocitrate dehydratase: acnA.
* (2S)-Ethylmalonyl-CoA <=> (2R)-Ethylmalonyl-CoA (R09979, EC 5.1.99.1). Catalysed by methylmalonyl-CoA/ethylmalonyl-CoA epimerase: mce.
* 2-Oxoglutarate <=> L-Glutamate. L-Glutamate + NADP+ + H2O <=> 2-Oxoglutarate + Ammonia + NADPH + H+ (R00248, EC 1.4.1.13). Catalysed by glutamate synthase (NADPH) large chain: gltB (AB6B39_13640).
* Glycine <=> L-Serine. 5,10-Methylenetetrahydrofolate + Glycine + H2O <=> Tetrahydrofolate + L-Serine (R00945, EC 2.1.2.1). Catalysed by glycine hydroxymethyltransferase: glyA (AB6B39_09150).
* 2-Phospho-D-glycerate <=> Phosphoenolpyruvate. 2-Phospho-D-glycerate <=> Phosphoenolpyruvate + H2O (R00658, EC 4.2.1.11). Catalysed by enolase 1/2/3: eno (AB6B39_07875).
* 5-Carboxy-2-pentenoyl-CoA <=> (3S)-3-Hydroxyadipyl-CoA. 5-Carboxy-2-pentenoyl-CoA + H2O <=> (3S)-3-Hydroxyadipyl-CoA (R06942, EC 4.2.1.17). Catalysed by enoyl-CoA hydratase: AB6B39_15385.
* Acetate <=> Acetyl-CoA. ATP + Acetate + CoA <=> AMP + Diphosphate + Acetyl-CoA (R00235, EC 6.2.1.1). Catalysed by acetyl-CoA synthetase: acs (AB6B39_04900).
* 10-Formyltetrahydrofolate <=> 5,10-Methenyltetrahydrofolate. 5,10-Methenyltetrahydrofolate + H2O <=> 10-Formyltetrahydrofolate + H+ (R01655, EC 3.5.4.9). Catalysed by methylenetetrahydrofolate dehydrogenase (NADP+) / methenyltetrahydrofolate cyclohydrolase: folD (AB6B39_06340).
* 5,10-Methenyltetrahydrofolate <=> 5,10-Methylenetetrahydrofolate. 5,10-Methylenetetrahydrofolate + NADP+ <=> 5,10-Methenyltetrahydrofolate + NADPH (R01220, EC 1.5.1.5). Catalysed by methylenetetrahydrofolate dehydrogenase (NADP+) / methenyltetrahydrofolate cyclohydrolase: folD.
* 5,10-Methylenetetrahydrofolate <=> 5-Methyltetrahydrofolate. 5-Methyltetrahydrofolate + NAD+ <=> 5,10-Methylenetetrahydrofolate + NADH + H+ (R07168, EC 1.5.1.54). Catalysed by methylenetetrahydrofolate reductase (NADH): metF (AB6B39_12465).
* (2R)-3-Sulfolactate <=> 3-Sulfopyruvate. (2R)-3-Sulfolactate + NAD+ <=> 3-Sulfopyruvate + NADH + H+ (R07136, EC 1.1.1.37). Catalysed by malate dehydrogenase: mdh.
* 2-Hydroxy-5-carboxymethylmuconate semialdehyde <=> 5-Carboxymethyl-2-hydroxymuconate. 2-Hydroxy-5-carboxymethylmuconate semialdehyde + NAD+ + H2O <=> 5-Carboxymethyl-2-hydroxymuconate + NADH + H+ (R04418, EC 1.2.1.60). Catalysed by 5-carboxymethyl-2-hydroxymuconic-semialdehyde dehydrogenase: hpaE (AB6B39_04635).
* Sulfate <=> Adenylyl sulfate. ATP + Sulfate <=> Diphosphate + Adenylyl sulfate (R00529, EC 2.7.7.4). Catalysed by bifunctional enzyme CysN/CysC: cysN (AB6B39_14440); sulfate adenylyltransferase subunit 2: cysD (AB6B39_14435).
* Adenylyl sulfate <=> 3'-Phosphoadenylyl sulfate. ATP + Adenylyl sulfate <=> ADP + 3'-Phosphoadenylyl sulfate (R00509, EC 2.7.1.25). Catalysed by bifunctional enzyme CysN/CysC: cysN.
* 3-(Methylthio)propanoyl-CoA <=> 3-(Methylthio)acryloyl-CoA. 3-(Methylthio)propanoyl-CoA + Acceptor <=> 3-(Methylthio)acryloyl-CoA + Reduced acceptor (R11130, EC 1.3.99.41). Catalysed by 3-(methylsulfanyl)propanoyl-CoA dehydrogenase: AB6B39_11150, AB6B39_14665.
* (Z)-But-2-ene-1,2,3-tricarboxylate <=> (2S,3R)-3-Hydroxybutane-1,2,3-tricarboxylate. (2S,3R)-3-Hydroxybutane-1,2,3-tricarboxylate <=> (Z)-But-2-ene-1,2,3-tricarboxylate + H2O (R04425, EC 4.2.1.99). Catalysed by aconitate hydratase A / 2-methylisocitrate dehydratase: acnA.
* (S)-Malate <=> Glyoxylate. (S)-Malate + CoA <=> Acetyl-CoA + H2O + Glyoxylate (R00472, EC 2.3.3.9). Catalysed by malate synthase: aceB (AB6B39_00505).
* Pyruvate <=> Phosphoenolpyruvate. ATP + Pyruvate <=> ADP + Phosphoenolpyruvate (R00200, EC 2.7.1.40). Catalysed by pyruvate kinase: pyk (AB6B39_13740).
* Pyruvate <=> Acetyl-CoA. Pyruvate + CoA + NAD+ <=> Acetyl-CoA + CO2 + NADH + H+ (R00209, EC 1.2.1.104). Catalysed by pyruvate dehydrogenase E1 component subunit alpha: pdhA (AB6B39_07885); dihydrolipoyl dehydrogenase: lpdA (AB6B39_07930), lpdA (AB6B39_13720).
* L-Glutamate <=> L-Glutamine. 2 L-Glutamate + NADP+ <=> L-Glutamine + 2-Oxoglutarate + NADPH + H+ (R00114, EC 1.4.1.13). Catalysed by glutamate synthase (NADPH) large chain: gltB.
* 2-Oxoglutarate <=> Succinyl-CoA. 2-Oxoglutarate + CoA + NAD+ <=> Succinyl-CoA + CO2 + NADH + H+ (R08549, EC 1.2.1.105). Catalysed by dihydrolipoyl dehydrogenase: lpdA; 2-oxoglutarate dehydrogenase E2 component (dihydrolipoamide succinyltransferase): odhB (AB6B39_13470).
* L-Glutamate <=> L-Glutamyl-tRNA(Glu). tRNA(Glu) + L-Glutamate + ATP <=> L-Glutamyl-tRNA(Glu) + Diphosphate + AMP (R05578, EC 6.1.1.17). Catalysed by glutamyl-tRNA synthetase: gltX (AB6B39_08950), gltX (AB6B39_10170).
* 5-Aminolevulinate <=> Porphobilinogen. 2 5-Aminolevulinate <=> Porphobilinogen + 2 H2O (R00036, EC 4.2.1.24). Catalysed by porphobilinogen synthase: hemB (AB6B39_09140).
* Porphobilinogen <=> Hydroxymethylbilane. 4 Porphobilinogen + H2O <=> Hydroxymethylbilane + 4 Ammonia (R00084, EC 2.5.1.61). Catalysed by hydroxymethylbilane synthase: hemC (AB6B39_10885).
* Uroporphyrinogen III <=> Precorrin 2. 2 S-Adenosyl-L-methionine + Uroporphyrinogen III <=> 2 S-Adenosyl-L-homocysteine + Precorrin 2 (R03194, EC 2.1.1.107). Catalysed by uroporphyrin-III C-methyltransferase / precorrin-2 dehydrogenase / sirohydrochlorin ferrochelatase: cysG (AB6B39_09370).
* Precorrin 2 <=> Sirohydrochlorin. Precorrin 2 + NAD+ <=> Sirohydrochlorin + NADH + H+ (R03947, EC 1.3.1.76). Catalysed by uroporphyrin-III C-methyltransferase / precorrin-2 dehydrogenase / sirohydrochlorin ferrochelatase: cysG.
* 3-Phospho-D-glycerate <=> 3-Phosphonooxypyruvate. 3-Phospho-D-glycerate + NAD+ <=> 3-Phosphonooxypyruvate + NADH + H+ (R01513, EC 1.1.1.95). Catalysed by D-3-phosphoglycerate dehydrogenase / 2-oxoglutarate reductase: serA (AB6B39_12370).
* L-Serine <=> O-Acetyl-L-serine. L-Serine + Acetyl-CoA <=> O-Acetyl-L-serine + CoA (R00586, EC 2.3.1.30). Catalysed by serine O-acetyltransferase: cysE (AB6B39_09040).
* Hydrogen sulfide + O-Acetyl-L-serine <=> Acetate + L-Cysteine. O-Acetyl-L-serine + Hydrogen sulfide <=> L-Cysteine + Acetate (R00897, EC 2.5.1.47). Catalysed by cysteine synthase: AB6B39_08815.
* L-Serine <=> 5,10-Methylenetetrahydromethanopterin. L-Serine + 5,6,7,8-Tetrahydromethanopterin <=> 5,10-Methylenetetrahydromethanopterin + Glycine + H2O (R09099, EC 2.1.2.1). Catalysed by glycine hydroxymethyltransferase: glyA.
* 2-Phospho-D-glycerate <=> 3-Phospho-D-glycerate (R01518, EC 5.4.2.11). Catalysed by 2,3-bisphosphoglycerate-dependent phosphoglycerate mutase: gpmA (AB6B39_13545).
* alpha-D-Glucose 6-phosphate <=> beta-D-Fructose 6-phosphate (R02740, EC 5.3.1.9). Catalysed by glucose-6-phosphate isomerase: pgi.
* S-Formylglutathione <=> Formate. S-Formylglutathione + H2O <=> Formate + Glutathione (R00527, EC 3.1.2.12). Catalysed by S-formylglutathione hydrolase: fghA (AB6B39_03165).
* L-Aspartate 4-semialdehyde <=> (2S,4S)-4-Hydroxy-2,3,4,5-tetrahydrodipicolinate. L-Aspartate 4-semialdehyde + Pyruvate <=> (2S,4S)-4-Hydroxy-2,3,4,5-tetrahydrodipicolinate + H2O (R10147, EC 4.3.3.7). Catalysed by 4-hydroxy-tetrahydrodipicolinate synthase: dapA (AB6B39_11640).
* 2-Oxohept-3-enedioate <=> 2,4-Dihydroxyhept-2-enedioate. 2-Oxohept-3-enedioate + H2O <=> 2,4-Dihydroxyhept-2-enedioate (R04132, EC 4.2.1.-). Catalysed by 2-oxo-hept-3-ene-1,7-dioate hydratase: hpaH (AB6B39_04485).
* Ammonia <=> L-Glutamine. ATP + L-Glutamate + Ammonia <=> ADP + Orthophosphate + L-Glutamine (R00253, EC 6.3.1.2). Catalysed by glutamine synthetase: glnA (AB6B39_00345).
* Acrylic acid <=> Acrylamide. Acrylic acid + Ammonia <=> Acrylamide + H2O (R05551, EC 3.5.1.4). Catalysed by amidase: AB6B39_02170.
* D-Glucose 1-phosphate <=> UDP-glucose. UTP + D-Glucose 1-phosphate <=> Diphosphate + UDP-glucose (R00289, EC 2.7.7.9). Catalysed by UTP--glucose-1-phosphate uridylyltransferase: galU (AB6B39_05860).
* O-Phospho-L-serine <=> L-Serine. O-Phospho-L-serine + H2O <=> L-Serine + Orthophosphate (R00582, EC 3.1.3.3). Catalysed by phosphoserine phosphatase: serB (AB6B39_08275).
* Ethanol <=> Acetaldehyde. Ethanol + NADP+ <=> Acetaldehyde + NADPH + H+ (R00746, EC 1.1.1.2). Catalysed by alcohol dehydrogenase (NADP+): AB6B39_00805.
* D-Fructose 1-phosphate <=> Glycerone phosphate. D-Fructose 1-phosphate <=> Glycerone phosphate + D-Glyceraldehyde (R02568, EC 4.1.2.13). Catalysed by fructose-bisphosphate aldolase, class I: AB6B39_02905.
* beta-D-Glucose <=> D-Glucono-1,5-lactone. beta-D-Glucose + NAD+ <=> D-Glucono-1,5-lactone + NADH + H+ (R01520, EC 1.1.1.47). Catalysed by glucose 1-dehydrogenase: AB6B39_13715.
* beta-D-Glucose <=> D-Glucono-1,5-lactone. beta-D-Glucose + NADP+ <=> D-Glucono-1,5-lactone + NADPH + H+ (R01521, EC 1.1.1.47). Catalysed by glucose 1-dehydrogenase: AB6B39_13715.
* Pyridoxamine <=> Pyridoxal. Pyridoxamine + H2O + Oxygen <=> Pyridoxal + Ammonia + Hydrogen peroxide (R01710, EC 1.4.3.5). Catalysed by pyridoxamine 5'-phosphate oxidase: pdxH (AB6B39_12215).
* Pyridoxine <=> Pyridoxal. Pyridoxine + Oxygen <=> Pyridoxal + Hydrogen peroxide (R01711, EC 1.4.3.5). Catalysed by pyridoxamine 5'-phosphate oxidase: pdxH.
* O-Phospho-L-homoserine <=> L-Threonine. O-Phospho-L-homoserine + H2O <=> L-Threonine + Orthophosphate (R01466, EC 4.2.3.1). Catalysed by threonine synthase: thrC (AB6B39_09360).
* LL-2,6-Diaminoheptanedioate <=> meso-2,6-Diaminoheptanedioate (R02735, EC 5.1.1.7). Catalysed by diaminopimelate epimerase: dapF (AB6B39_01930).
* meso-2,6-Diaminoheptanedioate <=> L-Lysine. meso-2,6-Diaminoheptanedioate <=> L-Lysine + CO2 (R00451, EC 4.1.1.20). Catalysed by diaminopimelate decarboxylase: lysA (AB6B39_00365).
* (2E)-5-Methylhexa-2,4-dienoyl-CoA <=> 3-Hydroxy-5-methylhex-4-enoyl-CoA. (2E)-5-Methylhexa-2,4-dienoyl-CoA + H2O <=> 3-Hydroxy-5-methylhex-4-enoyl-CoA (R08093, EC 4.2.1.17). Catalysed by enoyl-CoA hydratase: AB6B39_15385.
* 2,3,4,5-Tetrahydrodipicolinate <=> (2S,4S)-4-Hydroxy-2,3,4,5-tetrahydrodipicolinate. 2,3,4,5-Tetrahydrodipicolinate + NAD+ + H2O <=> (2S,4S)-4-Hydroxy-2,3,4,5-tetrahydrodipicolinate + NADH + H+ (R04198, EC 1.17.1.8). Catalysed by 4-hydroxy-tetrahydrodipicolinate reductase: dapB (AB6B39_02580).
* 2,3,4,5-Tetrahydrodipicolinate <=> (2S,4S)-4-Hydroxy-2,3,4,5-tetrahydrodipicolinate. 2,3,4,5-Tetrahydrodipicolinate + NADP+ + H2O <=> (2S,4S)-4-Hydroxy-2,3,4,5-tetrahydrodipicolinate + NADPH + H+ (R04199, EC 1.17.1.8). Catalysed by 4-hydroxy-tetrahydrodipicolinate reductase: dapB.
* 2,3,4,5-Tetrahydrodipicolinate <=> N-Succinyl-2-L-amino-6-oxoheptanedioate. Succinyl-CoA + 2,3,4,5-Tetrahydrodipicolinate + H2O <=> CoA + N-Succinyl-2-L-amino-6-oxoheptanedioate (R04365, EC 2.3.1.117). Catalysed by 2,3,4,5-tetrahydropyridine-2,6-dicarboxylate N-succinyltransferase: dapD (AB6B39_02025).
* 1,2-Dichloroethane <=> 2-Chloroethanol. 1,2-Dichloroethane + H2O <=> 2-Chloroethanol + Hydrochloric acid (R05284, EC 3.8.1.5). Catalysed by haloalkane dehalogenase: AB6B39_08765.
* trans-1,3-Dichloropropene <=> trans-3-Chloro-2-propene-1-ol. trans-1,3-Dichloropropene + H2O <=> trans-3-Chloro-2-propene-1-ol + Hydrochloric acid (R05367, EC 3.8.1.5). Catalysed by haloalkane dehalogenase: AB6B39_08765.
* cis-1,3-Dichloropropene <=> cis-3-Chloro-2-propene-1-ol. cis-1,3-Dichloropropene + H2O <=> cis-3-Chloro-2-propene-1-ol + Hydrochloric acid (R05368, EC 3.8.1.5). Catalysed by haloalkane dehalogenase: AB6B39_08765.
* 1,3,4,6-Tetrachloro-1,4-cyclohexadiene <=> 2,4,5-Trichloro-2,5-cyclohexadiene-1-ol. 1,3,4,6-Tetrachloro-1,4-cyclohexadiene + H2O <=> 2,4,5-Trichloro-2,5-cyclohexadiene-1-ol + Hydrochloric acid (R05369, EC 3.8.1.5). Catalysed by haloalkane dehalogenase: AB6B39_08765.
* 2,4,5-Trichloro-2,5-cyclohexadiene-1-ol <=> 2,5-Dichloro-2,5-cyclohexadiene-1,4-diol. 2,4,5-Trichloro-2,5-cyclohexadiene-1-ol + H2O <=> 2,5-Dichloro-2,5-cyclohexadiene-1,4-diol + Hydrochloric acid (R05370, EC 3.8.1.5). Catalysed by haloalkane dehalogenase: AB6B39_08765.
* 2-Phenylacetamide <=> Phenylacetic acid. 2-Phenylacetamide + H2O <=> Phenylacetic acid + Ammonia (R02540, EC 3.5.1.4). Catalysed by amidase: AB6B39_02170.
* beta-1,2,3,4,5,6-Hexachlorocyclohexane <=> beta-2,3,4,5,6-Pentachlorocyclohexanol. beta-1,2,3,4,5,6-Hexachlorocyclohexane + H2O <=> beta-2,3,4,5,6-Pentachlorocyclohexanol + Hydrochloric acid (R07669, EC 3.8.1.5). Catalysed by haloalkane dehalogenase: AB6B39_08765.
* beta-2,3,4,5,6-Pentachlorocyclohexanol <=> beta-2,3,5,6-Tetrachloro-1,4-cyclohexanediol. beta-2,3,4,5,6-Pentachlorocyclohexanol + H2O <=> beta-2,3,5,6-Tetrachloro-1,4-cyclohexanediol + Hydrochloric acid (R07670, EC 3.8.1.5). Catalysed by haloalkane dehalogenase: AB6B39_08765.
* Thiobenzamide <=> Thiobenzamide S-oxide. Thiobenzamide + Oxygen + NADPH + H+ <=> Thiobenzamide S-oxide + NADP+ + H2O (R07836, EC 1.14.13.-). Catalysed by monooxygenase: AB6B39_11525.
* Thiobenzamide S-oxide <=> Thiobenzamide S,S-dioxide. Thiobenzamide S-oxide + NADPH + H+ + Oxygen <=> Thiobenzamide S,S-dioxide + NADP+ + H2O (R07837, EC 1.14.13.-). Catalysed by monooxygenase: AB6B39_11525.
* Benzamide <=> Benzoate. Benzamide + H2O <=> Benzoate + Ammonia (R05590, EC 3.5.1.4). Catalysed by amidase: AB6B39_02170.

Other genes on the map:
* AB6B39_04570: CaiB/BaiF CoA transferase family protein [K01796; EC 5.1.99.4]

Modules complete in this genome:
* Pentose phosphate pathway, non-oxidative phase, fructose-6P => ribose-5P (M00007)
* Entner-Doudoroff pathway, glucose-6P => glyceraldehyde-3P + pyruvate (M00008)
* CAM (Crassulacean acid metabolism), light (M00169)
